One subsystem of SRR9221938.asm1 (Gibbons-Lab/2021_microbiome_course_data), a genome-scale metabolic model of an organism or community that the file does not name: 16 reactions and 16 genes.
The model file names no subsystems; reactions are grouped by the subsystem or pathway that their identifiers have in BiGG, VMH, KEGG or MetaCyc, so a group may be only a fragment of its pathway.

reaction | equation | compartment | EC | gene rule | PMID
Alkaline phosphatase  Dihydroneopterin | 2-Amino-4-hydroxy-6-(erythro-1,2,3-trihydroxypropyl)dihydropteridine triphosphate + 3 H2O => Dihydroneopterin + 2 H+ + 3 Phosphate | cytosol | 3.1.3.1 | k141_14_1 | -
Folate reductase | Folate + Nicotinamide adenine dinucleotide phosphate - reduced + H+ => 7,8-Dihydrofolate + Nicotinamide adenine dinucleotide phosphate | cytosol | 1.5.1.3 | k141_213_5 | -
Formimidoyltransferase cyclodeaminase reversible | 5-Formiminotetrahydrofolate + 2 H+ => 5,10-Methenyltetrahydrofolate + Ammonium | cytosol | 4.3.1.4 | k141_167_15 | -
Methenyltetrahydrofolate cyclohydrolase | H2O + 5,10-Methenyltetrahydrofolate <=> 10-Formyltetrahydrofolate + H+ | cytosol | 1.5.1.15, 3.5.4.9 | k141_167_14 or k141_167_15 or k141_167_16 | -
Formyltetrahydrofolate deformylase | 10-Formyltetrahydrofolate + H2O => Formate + H+ + 5,6,7,8-Tetrahydrofolate | cytosol | 3.5.1.10 | k141_99_115 | -
Formate-tetrahydrofolate ligase | ATP + Formate + 5,6,7,8-Tetrahydrofolate => 10-Formyltetrahydrofolate + ADP + Phosphate | cytosol | 6.3.4.3 | k141_167_16 | -
Glycine Cleavage System | Glycine + Nicotinamide adenine dinucleotide + 5,6,7,8-Tetrahydrofolate => CO2 + 5,10-Methylenetetrahydrofolate + Nicotinamide adenine dinucleotide - reduced + Ammonium | cytosol | 1.4.4.2, 1.8.1.4, 2.1.2.10 | k141_195_27 or (k141_195_26 and k141_195_29 and k141_45_46) or (k141_195_26 and k141_195_27 and k141_195_29 and k141_234_5) or (k141_195_26 and k141_195_27 and k141_195_29 and k141_45_46) or (k141_195_26 and k141_195_27 and k141_195_28 and k141_195_29 and k141_234_5) | -
Methylenetetrahydrofolate dehydrogenase (NADP) | 5,10-Methylenetetrahydrofolate + Nicotinamide adenine dinucleotide phosphate <=> 5,10-Methenyltetrahydrofolate + Nicotinamide adenine dinucleotide phosphate - reduced | cytosol | 1.5.1.5 | k141_167_14 or k141_167_16 | -
Methenyltetrahydrofolate cyclohydrolase | H2O + 5,10-Methenyltetrahydrofolate => 10-Formyltetrahydrofolate + H+ | cytosol | 1.5.1.15, 3.5.4.9 | k141_167_14 | -
Tetrahydrofolate aminomethyltransferase | H2O + 5,10-Methenyltetrahydrofolate => 5-Formyltetrahydrofolate + H+ | cytosol | 2.1.2.10 | k141_92_10 | -
Aminomethyltransferase | 5-Formyltetrahydrofolate + H+ => H2O + 5,10-Methenyltetrahydrofolate | cytosol | 2.1.2.10 | k141_195_26 | -
5 formethyltetrahydrofolate cyclo ligase | 5-Formyltetrahydrofolate + ATP => ADP + 5,10-Methenyltetrahydrofolate + Phosphate | cytosol | 6.3.3.2 | k141_136_7 | -
Methylenetetrahydrofolate dehydrogenase  NAD | 5,10-Methylenetetrahydrofolate + Nicotinamide adenine dinucleotide => 5,10-Methenyltetrahydrofolate + Nicotinamide adenine dinucleotide - reduced | cytosol | 1.5.1.15 | k141_167_14 | -
5,10-methylenetetrahydrofolate reductase (NADH) | 2 H+ + 5,10-Methylenetetrahydrofolate + Nicotinamide adenine dinucleotide - reduced => 5-Methyltetrahydrofolate + Nicotinamide adenine dinucleotide | cytosol | 1.5.1.20 | k141_178_18 | -
5 10 methylenetetrahydrofolatereductase  NADPH | 2 H+ + 5,10-Methylenetetrahydrofolate + Nicotinamide adenine dinucleotide phosphate - reduced => 5-Methyltetrahydrofolate + Nicotinamide adenine dinucleotide phosphate | cytosol | 1.5.1.20 | k141_178_18 | -
Glycolaldehyde dehydrogenase | Glycolaldehyde + H2O + Nicotinamide adenine dinucleotide => Glycolate + 2 H+ + Nicotinamide adenine dinucleotide - reduced | cytosol | 1.2.1.21 | k141_24_8 | -

Subsystem: Folate Metabolism